KBase model GCF_000190735.1: Alanine, aspartate and glutamate metabolism
Organism: Pseudopedobacter saltans DSM 12145
14 reactions and 22 genes.
The model file names no subsystems; reactions are grouped by the subsystem or pathway that their identifiers have in BiGG, VMH, KEGG or MetaCyc, so a group may be only a fragment of its pathway.

1. L-Aspartic acid:oxygen oxidoreductase (deaminating), EC 1.4.3.16, 1.4.3.2
   H2O + O2 + L-Aspartate => NH3 + H2O2 + Oxaloacetate  (cytosol)
   Genes: PEDSA_RS15185
   KEGG R00357

2. L-Aspartate:2-oxoglutarate aminotransferase, EC 2.6.1.1
   2-Oxoglutarate + L-Aspartate <=> L-Glutamate + Oxaloacetate  (cytosol)
   Genes: PEDSA_RS16070 and PEDSA_RS05595 and PEDSA_RS03825 and PEDSA_RS09880
   KEGG R00355

3. L-glutamine:D-fructose-6-phosphate isomerase (deaminating), EC 2.6.1.16
   L-Glutamine + D-fructose-6-phosphate <=> L-Glutamate + D-Glucosamine phosphate  (cytosol)
   Genes: PEDSA_RS14195
   KEGG R00768

4. L-Glutamate:NAD+ oxidoreductase (deaminating), EC 1.4.1.2, 1.4.1.3, 1.4.1.4
   H2O + NAD + L-Glutamate <=> NADH + NH3 + 2-Oxoglutarate + H+  (cytosol)
   Genes: PEDSA_RS09145
   KEGG R00243

5. L-Glutamate:NADP+ oxidoreductase (deaminating), EC 1.4.1.3, 1.4.1.4
   H2O + NADP + L-Glutamate <=> NADPH + NH3 + 2-Oxoglutarate + H+  (cytosol)
   Genes: PEDSA_RS10780 and PEDSA_RS09145
   KEGG R00248

6. L-Glutamate:NADP+ oxidoreductase (transaminating), EC 1.4.1.13
   NADP + 2 L-Glutamate <=> NADPH + 2-Oxoglutarate + L-Glutamine + H+  (cytosol)
   Genes: PEDSA_RS00940 and PEDSA_RS19620 and PEDSA_RS12150 and PEDSA_RS00945 and PEDSA_RS11390
   KEGG R00114

7. L-aspartate:L-glutamine amido-ligase (AMP-forming), EC 6.3.5.4
   H2O + ATP + L-Aspartate + L-Glutamine => PPi + AMP + L-Glutamate + 2 H+ + L-Asparagine  (cytosol)
   Genes: PEDSA_RS04175 and PEDSA_RS04165
   KEGG R00578

8. L-Glutamate:ammonia ligase (ADP-forming), EC 6.3.1.2
   ATP + NH3 + L-Glutamate => ADP + Phosphate + L-Glutamine + H+  (cytosol)
   Genes: PEDSA_RS06075
   KEGG R00253

9. L-Glutamine amidohydrolase, EC 3.5.1.2, 3.5.1.38, 6.3.5.4
   H2O + L-Glutamine => NH3 + L-Glutamate  (cytosol)
   Genes: PEDSA_RS12555
   KEGG R00256

10. L-Aspartate:ammonia ligase (AMP-forming), EC 6.3.1.1, 6.3.5.4
   ATP + NH3 + L-Aspartate => PPi + AMP + 2 H+ + L-Asparagine  (cytosol)
   Genes: PEDSA_RS09175
   KEGG R00483

11. Succinate-semialdehyde:NAD+ oxidoreductase, EC 1.2.1.16, 1.2.1.24
   H2O + NAD + 4-Oxobutanoate => NADH + Succinate + 2 H+  (cytosol)
   Genes: PEDSA_RS03960
   KEGG R00713

12. L-Alanine:NAD+ oxidoreductase (deaminating), EC 1.4.1.1
   H2O + NAD + L-Alanine <=> NADH + NH3 + Pyruvate + H+  (cytosol)
   Genes: PEDSA_RS14440
   KEGG R00396

13. L-Citrulline:L-aspartate ligase (AMP-forming), EC 6.3.4.5
   ATP + L-Aspartate + Citrulline <=> PPi + AMP + 2 H+ + L-Argininosuccinate  (cytosol)
   Genes: PEDSA_RS16015
   KEGG R01954

14. 2-(Nomega-L-arginino)succinate arginine-lyase (fumarate-forming), EC 4.3.2.1
   L-Argininosuccinate <=> L-Arginine + Fumarate  (cytosol)
   Genes: PEDSA_RS16065
   KEGG R01086

Genes: PEDSA_RS15185, PEDSA_RS04175, PEDSA_RS04165, PEDSA_RS16065, PEDSA_RS09175, PEDSA_RS14195, PEDSA_RS09145, PEDSA_RS03960, PEDSA_RS06075, PEDSA_RS12555, PEDSA_RS10780, PEDSA_RS14440, PEDSA_RS16070, PEDSA_RS05595, PEDSA_RS03825, PEDSA_RS09880, PEDSA_RS16015, PEDSA_RS00940, PEDSA_RS19620, PEDSA_RS12150, PEDSA_RS00945, PEDSA_RS11390